# Nitrogen cycle - Pandoraea pnomenusa
KEGG pathway prb01310
Organism: Pandoraea pnomenusa (Prokaryotes > Bacteria > Betaproteobacteria > Pandoraea)
Projected from a reference pathway through KEGG orthologs, so not all of it need apply to this organism.
Class: Pathway map

[Assimilatory nitrate reduction, nitrate => ammonia (module M00531, complete in this genome)]
(1) Nitrate => Nitrite. Nitrite + Acceptor + H2O <=> Nitrate + Reduced acceptor (R00798, EC 1.7.99.-). Catalysed by nitrate reductase / nitrite oxidoreductase, alpha subunit: X636_23310; nitrate reductase / nitrite oxidoreductase, beta subunit: X636_23305; assimilatory nitrate reductase catalytic subunit: X636_04070; nitrate reductase gamma subunit: X636_23295.
(2) Nitrite => Ammonia. Ammonia + 3 NAD+ + 2 H2O <=> Nitrite + 3 NADH + 3 H+ (R00787, EC 1.7.1.4). Catalysed by nitrite reductase [NAD(P)H] small subunit: X636_04075; nitrite reductase [NAD(P)H] large subunit: X636_04080. Alternatively: Ammonia + 3 NADP+ + 2 H2O <=> Nitrite + 3 NADPH + 3 H+ (R00789, EC 1.7.1.4). Catalysed by nitrite reductase [NAD(P)H] small subunit: X636_04075; nitrite reductase [NAD(P)H] large subunit: X636_04080.

[Further reactions]
Nitrate => Nitrite. Nitrate + Hydroquinone <=> Nitrite + Quinone + H2O (R09497, EC 1.7.5.1). Catalysed by nitrate reductase / nitrite oxidoreductase, alpha subunit: X636_23310; nitrate reductase / nitrite oxidoreductase, beta subunit: X636_23305; nitrate reductase gamma subunit: X636_23295.

[Modules complete in this genome]
Assimilatory nitrate reduction, nitrate => ammonia (M00531)
